Lactose and Galactose Uptake and Utilization in Vibrio cholerae O1 biovar El Tor str. N16961
Subsystem of Vibrio cholerae O1 biovar eltor str. N16961 SEED model (ModelSEED/ProjectNotebooks), a genome-scale metabolic model of Vibrio cholerae O1 biovar El Tor str. N16961. It holds 4 reactions and 5 genes.

1. Lactose galactohydrolase, EC 3.2.1.108
   H2O + LACT <=> D-Glucose + Galactose  (cytosol)
   Genes: peg.3914 and peg.3915

2. alpha-D-Glucose 1-epimerase, EC 5.1.3.3
   D-Glucose <=> beta-D-Glucose  (cytosol)
   Genes: peg.1575

3. ATP:D-galactose 1-phosphotransferase, EC 2.7.1.6
   ATP + Galactose <=> ADP + D-Galactose 1-phosphate  (cytosol)
   Genes: peg.4188

4. UTP:alpha-D-hexose-1-phosphate uridylyltransferase, EC 2.7.7.10
   UTP + D-Galactose 1-phosphate <=> PPi + UDP-galactose  (cytosol)
   Genes: peg.1577

Genes: peg.3914, peg.3915, peg.1577, peg.1575, peg.4188